One subsystem of AOryzifermentans (Anna-cell/mimeco), a genome-scale metabolic model of an organism or community that the file does not name: 24 reactions and 2 genes.

1. S-(2,2-dichloro-1-hydroxy)ethyl-glutathione 2,2-dichloroacetaldehyde-lyase (glutathione-forming), EC 2.5.1.18
   S-(2,2-Dichloro-1-hydroxy)ethyl glutathione -> GSH + 2,2-Dichloroacetaldehyde  (cytosol)
   Genes: WP_063354159.1

2. glutathione gamma-glutamylaminopeptidase, EC 3.4.19.13
   H2O + GSH -> L-Glutamate + Cys-Gly  (cytosol)
   Genes: WP_089178454.1

3. (1R)-hydroxy-(2R)-glutathionyl-1,2-dihydronaphthalene glutathione-lyase (epoxide-forming), EC 2.5.1.18
   GSH + (1R,2S)-Naphthalene epoxide <-> (1R)-Hydroxy-(2R)-glutathionyl-1,2-dihydronaphthalene  (cytosol)
   Genes: WP_063354159.1

4. (1R)-glutathionyl-(2R)-hydroxy-1,2-dihydronaphthalene glutathione-lyase (epoxide-forming), EC 2.5.1.18
   GSH + (1S,2R)-Naphthalene epoxide <-> (1R)-Glutathionyl-(2R)-hydroxy-1,2-dihydronaphthalene  (cytosol)
   Genes: WP_063354159.1

5. (1S)-hydroxy-(2S)-glutathionyl-1,2-dihydronaphthalene glutathione-lyase (epoxide-forming), EC 2.5.1.18
   GSH + (1S,2R)-Naphthalene epoxide <-> (1S)-Hydroxy-(2S)-glutathionyl-1,2-dihydronaphthalene  (cytosol)
   Genes: WP_063354159.1

6. 1-nitro-7-hydroxy-8-glutathionyl-7,8-dihydronaphthalene glutathione-lyase (epoxide-forming), EC 2.5.1.18
   GSH + 1-Nitronaphthalene-7,8-oxide <-> 1-Nitro-7-hydroxy-8-glutathionyl-7,8-dihydronaphthalene  (cytosol)
   Genes: WP_063354159.1

7. 1-nitro-7-glutathionyl-8-hydroxy-7,8-dihydronaphthalene glutathione-lyase (epoxide-forming), EC 2.5.1.18
   GSH + 1-Nitronaphthalene-7,8-oxide <-> 1-Nitro-7-glutathionyl-8-hydroxy-7,8-dihydronaphthalene  (cytosol)
   Genes: WP_063354159.1

8. 1-nitro-5-hydroxy-6-glutathionyl-5,6-dihydronaphthalene glutathione-lyase (epoxide-forming), EC 2.5.1.18
   GSH + 1-Nitronaphthalene-5,6-oxide <-> 1-Nitro-5-hydroxy-6-glutathionyl-5,6-dihydronaphthalene  (cytosol)
   Genes: WP_063354159.1

9. 1-nitro-5-glutathionyl-6-hydroxy-5,6-dihydronaphthalene glutathione-lyase (epoxide-forming), EC 2.5.1.18
   GSH + 1-Nitronaphthalene-5,6-oxide <-> 1-Nitro-5-glutathionyl-6-hydroxy-5,6-dihydronaphthalene  (cytosol)
   Genes: WP_063354159.1

10. 3,4-dihydro-3-hydroxy-4-S-glutathionyl bromobenzene glutathione-lyase (epoxide-forming), EC 2.5.1.18
   GSH + Bromobenzene-3,4-oxide <-> 3,4-Dihydro-3-hydroxy-4-S-glutathionyl bromobenzene  (cytosol)
   Genes: WP_063354159.1

11. 2,3-dihydro-2-S-glutathionyl-3-hydroxy bromobenzene glutathione-lyase (epoxide-forming), EC 2.5.1.18
   GSH + Bromobenzene-2,3-oxide <-> 2,3-Dihydro-2-S-glutathionyl-3-hydroxy bromobenzene  (cytosol)
   Genes: WP_063354159.1

12. 4,5-dihydro-4-hydroxy-5-S-glutathionyl-benzo[a]pyrene glutathione-lyase (epoxide-forming), EC 2.5.1.18
   GSH + Benzo[a]pyrene-4,5-oxide <-> 4,5-Dihydro-4-hydroxy-5-S-glutathionyl-benzo[a]pyrene  (cytosol)
   Genes: WP_063354159.1

13. 7,8-dihydro-7-hydroxy-8-S-glutathionyl-benzo[a]pyrene hydrolase, EC 2.5.1.18
   GSH + Benzo[a]pyrene-7,8-diol <-> H2O + 7,8-Dihydro-7-hydroxy-8-S-glutathionyl-benzo[a]pyrene  (cytosol)
   Genes: WP_063354159.1

14. 7,8-dihydro-7-hydroxy-8-S-glutathionyl-benzo[a]pyrene hydrolase, EC 2.5.1.18
   GSH + Benzo[a]pyrene-cis-7,8-dihydrodiol <-> H2O + 7,8-Dihydro-7-hydroxy-8-S-glutathionyl-benzo[a]pyrene  (cytosol)
   Genes: WP_063354159.1

15. 1,1-dichloroethylene-epoxide:glutathione S-(chloroepoxyethyl)transferase [2-(S-glutathionyl)acetyl-chloride-forming], EC 2.5.1.18
   GSH + 2,2-Dichlorooxirane <-> H+ + Cl- + 2-(S-Glutathionyl)acetyl chloride  (cytosol)
   Genes: WP_063354159.1

16. chloroacetyl-chloride:glutathione S-chloroacetyltransferase, EC 2.5.1.18
   GSH + Chloroacetyl chloride <-> H+ + Cl- + S-(2-Chloroacetyl)glutathione  (cytosol)
   Genes: WP_063354159.1

17. trichloroethene:glutathione S-(1,2-dichlorovinyl)transferase, EC 2.5.1.18
   GSH + TCE <-> H+ + Cl- + DCVG  (cytosol)
   Genes: WP_063354159.1

18. 2-(S-glutathionyl)acetyl-chloride:glutathione 2-(S-glutathionyl)acetyltransferase, EC 2.5.1.18
   GSH + 2-(S-Glutathionyl)acetyl chloride <-> H+ + Cl- + 2-(S-Glutathionyl)acetyl glutathione  (cytosol)
   Genes: WP_063354159.1

19. 1,2-dibromoethane:glutathione ethylenetransferase (episulfonium-forming), EC 2.5.1.18
   GSH + 1,2-Dibromoethane <-> H+ + 2 HBr + Glutathione episulfonium ion  (cytosol)
   Genes: WP_063354159.1

20. 2-bromoacetaldehyde:glutathione S-(formylmethyl)transferase, EC 2.5.1.18
   GSH + 2-Bromoacetaldehyde <-> H+ + HBr + S-(Formylmethyl)glutathione  (cytosol)
   Genes: WP_063354159.1

21. RX:glutathione R-transferase, EC 2.5.1.18
   GSH + RX <-> H+ + HX + R-S-Glutathione  (cytosol)
   Genes: WP_063354159.1

22. R-nitrile:glutathione R-transferase, EC 2.5.1.18
   GSH + R-CN <-> H+ + R-S-Glutathione + HCN  (cytosol)
   Genes: WP_063354159.1

23. 4-glutathionyl cyclophosphamide hydrolase, EC 2.5.1.18
   GSH + Aldophosphamide -> H2O + 4-Glutathionyl cyclophosphamide  (cytosol)
   Genes: WP_063354159.1

24. glutathione-S-transferase, EC 2.5.1.18
   GSH + 2,3-Epoxyaflatoxin B1 <-> Aflatoxin B1exo-8,9-epoxide-GSH  (cytosol)
   Genes: WP_063354159.1

Subsystem: indole glucosinolate activation (intact plant cell)